EC 1.17.4.1 ribonucleoside-diphosphate reductase in an organism or community that the file does not name
Subsystem of purine metabolism (elixir2026-project22/automatic_layout_following_our_rules), a genome-scale metabolic model of an organism or community that the file does not name. It holds 4 reactions.

1. BS287796 (rx_08c4822df6), EC 1.17.4.1, 1.17.4.2
   GDP + thioredoxin <=> H2O + dGDP + thioredoxin disulfide  (default)

2. NODE_4313 (rx_NODE_4313), EC 1.17.4.1
   GDP + reduced glutaredoxin-like protein <=> dGDP + oxidized glutaredoxin-like protein  (default)

3. NODE_4309 (rx_NODE_4309), EC 1.17.4.1
   ADP + reduced glutaredoxin-like protein <=> oxidized glutaredoxin-like protein + dADP  (default)

4. BS287791 (rx_aa849eb0e2), EC 1.17.4.1, 1.17.4.2
   ADP + thioredoxin <=> H2O + dADP + thioredoxin disulfide  (default)